A_shahii (behzadk/ParaGEM): Tyrosine, Tryptophan, and Phenylalanine Metabolism
Organism: an organism or community that the file does not name
21 reactions and 16 genes.
The model file names no subsystems; reactions are grouped by the subsystem or pathway that their identifiers have in BiGG, VMH, KEGG or MetaCyc, so a group may be only a fragment of its pathway.

reaction | equation | compartment | EC | gene rule | PMID
DDPA: 3-deoxy-D-arabino-heptulosonate 7-phosphate synthetase | D-Erythrose 4-phosphate + H2O + Phosphoenolpyruvate => 2-Dehydro-3-deoxy-D-arabino-heptonate 7-phosphate + Phosphate | cytosol | 2.5.1.54 | CBK63554_1 | -
DHQS: 3-dehydroquinate synthase | 2-Dehydro-3-deoxy-D-arabino-heptonate 7-phosphate => 3-Dehydroquinate + Phosphate | cytosol | 4.2.3.4 | CBK64343_1 | -
DHQTi: 3-dehydroquinate dehydratase, irreversible | 3-Dehydroquinate => 3-Dehydroshikimate + H2O | cytosol | 4.2.1.10 | CBK63856_1 | -
SHK3Dr: Shikimate dehydrogenase | 3-Dehydroshikimate + H+ + Nicotinamide adenine dinucleotide phosphate - reduced <=> Nicotinamide adenine dinucleotide phosphate + Shikimate | cytosol | 1.1.1.282 | CBK63162_1 | -
SHKK: Shikimate kinase | ATP + Shikimate => ADP + H+ + Shikimate 5-phosphate | cytosol | 2.7.1.71 | CBK62956_1 | -
PSCVT: 3-phosphoshikimate 1-carboxyvinyltransferase | Phosphoenolpyruvate + Shikimate 5-phosphate <=> 5-O-(1-Carboxyvinyl)-3-phosphoshikimate + Phosphate | cytosol | 2.5.1.19 | CBK63796_1 | -
CHORS: Chorismate synthase | 5-O-(1-Carboxyvinyl)-3-phosphoshikimate => Chorismate + Phosphate | cytosol | 4.2.3.5 | CBK63795_1 | -
ANS: Anthranilate synthase | Chorismate + L-Glutamine => Anthranilate + L-Glutamate + H+ + Pyruvate | cytosol | 4.1.3.27 | - | -
ANPRT: Anthranilate phosphoribosyltransferase | Anthranilate + 5-Phospho-alpha-D-ribose 1-diphosphate => Diphosphate + N-(5-Phospho-D-ribosyl)anthranilate | cytosol | 2.4.2.18 | - | -
PRAIi: Phosphoribosylanthranilate isomerase (irreversible) | N-(5-Phospho-D-ribosyl)anthranilate => 1-(2-Carboxyphenylamino)-1-deoxy-D-ribulose 5-phosphate | cytosol | 5.3.1.24 | - | -
IGPS: Indole-3-glycerol-phosphate synthase | 1-(2-Carboxyphenylamino)-1-deoxy-D-ribulose 5-phosphate + H+ => C'-(3-Indolyl)-glycerol 3-phosphate + CO2 + H2O | cytosol | 4.1.1.48 | - | -
TRPS3: Tryptophan synthase (indoleglycerol phosphate) | C'-(3-Indolyl)-glycerol 3-phosphate => Glyceraldehyde 3-phosphate + Indole | cytosol | 4.2.1.20 | - | -
TRPAS2: Tryptophanase (L-tryptophan) | H2O + L-Tryptophan <=> Indole + Ammonium + Pyruvate | cytosol | 4.1.99.1 | CBK64588_1 | -
TRPS2: Tryptophan synthase (indole) | Indole + L-Serine => H2O + L-Tryptophan | cytosol | 4.2.1.20 | CBK63185_1 | -
PHETA1: Phenylalanine transaminase | 2-Oxoglutarate + L-Phenylalanine <=> L-Glutamate + Phenylpyruvate | cytosol | 2.6.1.9 | CBK63128_1 | -
TYRTA: Tyrosine transaminase | 2-Oxoglutarate + L-Tyrosine <=> 3-(4-Hydroxyphenyl)pyruvate + L-Glutamate | cytosol | 2.6.1.1, 2.6.1.5, 2.6.1.57 | CBK63128_1 | -
CHORM: Chorismate mutase | Chorismate => Prephenate | cytosol | 5.4.99.5 | CBK63553_1 or CBK63554_1 | -
PPND: Prephenate dehydrogenase | Nicotinamide adenine dinucleotide + Prephenate => 3-(4-Hydroxyphenyl)pyruvate + CO2 + Nicotinamide adenine dinucleotide - reduced | cytosol | 1.3.1.12 | CBK63775_1 | -
PPNDH: Prephenate dehydratase | H+ + Prephenate => CO2 + H2O + Phenylpyruvate | cytosol | 4.2.1.91 | CBK63553_1 | -
INDPYRD: Indole 3 pyruvate decarboxylase | H+ + Indolepyruvate <=> CO2 + Indole 3 acetaldehyde | cytosol | 4.1.1.74 | - | -
IORb: Indolepyruvate ferredoxin oxidoreductase | Coenzyme A + Indolepyruvate + Ferredoxin (oxidized form 4:2) <=> CO2 + H+ + Ferredoxin (reduced form 4:2) + S-2-(indol-3-yl)acetyl-CoA | cytosol | - | CBK63285_1 and CBK63286_1 and CBK63287_1 and CBK63288_1 | -

Genes: CBK63553_1, CBK63554_1, CBK63795_1, CBK64343_1, CBK63856_1, CBK63285_1, CBK63286_1, CBK63287_1, CBK63288_1, CBK63128_1, CBK63775_1, CBK63796_1, CBK63162_1, CBK62956_1, CBK64588_1, CBK63185_1